Pantothenate and CoA biosynthesis in Pelodictyon phaeoclathratiforme (strain DSM 5477 / BU-1)
Subsystem of Path2Models BMID000000141368, a genome-scale metabolic model of Pelodictyon phaeoclathratiforme (strain DSM 5477 / BU-1). It holds 20 reactions and 26 genes.
The model assigns no subsystems; reactions are grouped by the KEGG pathway of their KEGG reaction, so a group may be only a fragment of its pathway. Arrows are two-way because the pipeline did not curate directions.

1. pyruvate:pyruvate acetaldehydetransferase (decarboxylating), EC 2.2.1.6, 4.1.3.18
   H(+) + 2 pyruvate <-> CO(2) + 2-acetyllactate  (intracellular)
   Genes: Ppha_2168 or Ppha_2171 or MetaCyc_GHBF_2213_MONOMER or MetaCyc_GHBF_2216_MONOMER

2. 2,3-Dihydroxy-3-methylbutanoate:NADP+ oxidoreductase (isomerizing), EC 1.1.1.86
   H(+) + 2-acetyllactate + NADPH <-> NADP(+) + 2,3-dihydroxy-3-methylbutanoate  (intracellular)
   Genes: Ppha_2172 or MetaCyc_GHBF_2217_MONOMER

3. 2,3-Dihydroxy-3-methylbutanoate hydro-lyase, EC 4.2.1.9
   2,3-dihydroxy-3-methylbutanoate <-> H2O + 3-methyl-2-oxobutanoate  (intracellular)
   Genes: Ppha_2167 or MetaCyc_GHBF_2212_MONOMER

4. L-Valine:2-oxoglutarate aminotransferase, EC 2.6.1.42, 2.6.1.6
   3-methyl-2-oxobutanoate + L-glutamate <-> L-valine zwitterion + 2-oxoglutarate  (intracellular)
   Genes: Ppha_0716 or MetaCyc_GHBF_730_MONOMER

5. 5,10-Methylenetetrahydrofolate:3-methyl-2-oxobutanoate hydroxymethyltransferase, EC 2.1.2.11
   (6R)-5,10-methylenetetrahydrofolate + H2O + 3-methyl-2-oxobutanoate <-> (6S)-5,6,7,8-tetrahydrofolate + 2-dehydropantoate  (intracellular)
   Genes: Ppha_1628 or MetaCyc_GHBF_1659_MONOMER

6. (R)-Pantoate:NADP+ 2-oxidoreductase, EC 1.1.1.169
   H(+) + NADPH + 2-dehydropantoate <-> NADP(+) + (R)-pantoate  (intracellular)

7. (R)-Pantoate:beta-alanine ligase (AMP-forming), EC 6.3.2.1
   H(+) + diphosphate(3-) + AMP + (R)-pantothenate <-> beta-alanine zwitterion + ATP + (R)-pantoate  (intracellular)
   Genes: Ppha_0667 or MetaCyc_GHBF_681_MONOMER

8. L-aspartate 1-carboxy-lyase (beta-alanine-forming), EC 4.1.1.11, 4.1.1.15
   H(+) + L-aspartate(1-) <-> CO(2) + beta-alanine zwitterion  (intracellular)
   Genes: Ppha_0408 or MetaCyc_GHBF_421_MONOMER

9. Pantothenate amidohydrolase, EC 3.5.1.22
   H2O + (R)-pantothenate <-> beta-alanine zwitterion + (R)-pantoate  (intracellular)
   Genes: Ppha_0667

10. N-[(R)-4'-Phosphopantothenoyl]-L-cysteine carboxy-lyase, EC 4.1.1.36
   H(+) + N-[(R)-4-phosphonatopantothenoyl]-L-cysteinate <-> CO(2) + D-pantetheine 4'-phosphate  (intracellular)
   Genes: Ppha_2604 or MetaCyc_GHBF_2650_MONOMER

11. ATP:pantothenate 4'-phosphotransferase, EC 2.7.1.33, 2.7.1.34
   H(+) + D-pantetheine 4'-phosphate + ADP <-> pantetheine + ATP  (intracellular)
   Genes: Ppha_1765

12. ATP:pantetheine-4'-phosphate adenylyltransferase, EC 2.7.7.3
   H(+) + ATP + D-pantetheine 4'-phosphate <-> diphosphate(3-) + 3'-dephospho-CoA(2-)  (intracellular)
   Genes: Ppha_1192 or MetaCyc_GHBF_1219_MONOMER

13. ATP:dephospho-CoA 3'-phosphotransferase, EC 2.7.1.24
   H(+) + CoA + ADP <-> ATP + 3'-dephospho-CoA(2-)  (intracellular)
   Genes: Ppha_1537 or MetaCyc_GHBF_1566_MONOMER

14. Dephospho-CoA nucleotidohydrolase, EC 3.6.1.9
   H2O + 3'-dephospho-CoA(2-) <-> 2 H(+) + AMP + D-pantetheine 4'-phosphate  (intracellular)
   Genes: Ppha_1192

15. [Acyl-carrier-protein] 4'-pantetheine-phosphohydrolase, EC 3.1.4.14
   H2O + holo-[acyl-carrier protein] <-> apo-[acyl-carrier protein] + D-pantetheine 4'-phosphate  (intracellular)

16. CoA:apo-[acyl-carrier-protein] pantetheinephosphotransferase, EC 2.7.8.-, 2.7.8.7
   CoA + apo-[acyl-carrier protein] <-> adenosine 3',5'-bisphosphate + holo-[acyl-carrier protein]  (intracellular)
   Genes: Ppha_2565 or MetaCyc_GHBF_2611_MONOMER

17. (R)-4'-Phosphopantothenate:L-cysteine ligase, EC 6.3.2.5
   H(+) + diphosphate(3-) + AMP + N-[(R)-4-phosphonatopantothenoyl]-L-cysteinate <-> ATP + (R)-4'-phosphopantothenate + L-cysteine zwitterion  (intracellular)
   Genes: Ppha_2604

18. (R)-4'-Phosphopantothenate:L-cysteine ligase, EC 6.3.2.5
   (R)-4'-phosphopantothenate + L-cysteine zwitterion + CTP(3-) <-> H(+) + diphosphate(3-) + CMP + N-[(R)-4-phosphonatopantothenoyl]-L-cysteinate  (intracellular)
   Genes: Ppha_2604 or MetaCyc_GHBF_2650_MONOMER

19. ATP:pantothenate 4'-phosphotransferase, EC 2.7.1.33
   H(+) + N-[(R)-4-phosphonatopantothenoyl]-L-cysteinate + ADP <-> ATP + N-[(R)-pantothenoyl]-L-cysteinate  (intracellular)
   Genes: Ppha_1765

20. ATP:pantothenate 4'-phosphotransferase, EC 2.7.1.33
   H(+) + (R)-4'-phosphopantothenate + ADP <-> ATP + (R)-pantothenate  (intracellular)
   Genes: Ppha_1765 or MetaCyc_GHBF_1798_MONOMER

Genes: Ppha_0716, MetaCyc_GHBF_730_MONOMER, Ppha_2167, MetaCyc_GHBF_2212_MONOMER, Ppha_2168, Ppha_2171, MetaCyc_GHBF_2213_MONOMER, MetaCyc_GHBF_2216_MONOMER, Ppha_0667, MetaCyc_GHBF_681_MONOMER, Ppha_0408, MetaCyc_GHBF_421_MONOMER, Ppha_1537, MetaCyc_GHBF_1566_MONOMER, Ppha_2565, MetaCyc_GHBF_2611_MONOMER, Ppha_1765, Ppha_2604, MetaCyc_GHBF_2650_MONOMER, MetaCyc_GHBF_1798_MONOMER, Ppha_1628, MetaCyc_GHBF_1659_MONOMER, Ppha_2172, MetaCyc_GHBF_2217_MONOMER, Ppha_1192, MetaCyc_GHBF_1219_MONOMER